pair6_20-280REF (csiro/PLUM): Bile acid synthesis
Organism: Pseudomonas aeruginosa PAO1
3 reactions.
The model file names no subsystems; reactions are grouped by the subsystem or pathway that their identifiers have in BiGG, VMH, KEGG or MetaCyc, so a group may be only a fragment of its pathway.

1. 3Alpha-Hydroxysteroid 3-Dehydrogenase (Si-Specific) (HMR_1742)
   7Alpha,24-Dihydroxy-5Beta-Cholestan-3-One + H+ + Nicotinamide adenine dinucleotide phosphate - reduced → 5Beta-Cholestan-3Alpha,7Alpha,12Alpha,24(S)-Tetrol + Nicotinamide adenine dinucleotide phosphate  (cytosol)

2. Choloyl-CoA:glycine N-choloyltransferase Bile acid biosynthesis / Taurine and hypotaurine metabolism EC:2.3.1.65 (r0629)
   Choloyl-CoA(4-) + Glycine → Glycocholate + Coenzyme A  (cytosol)

3. Palmitoyl Coenzyme A Hydrolase (RE1835C), EC 3.1.2.27
   Chenodeoxycholoyl coenzyme a + H2O → Chenodeoxycholate + Coenzyme A + H+  (cytosol)